33034.0 (lanl/friendlyNets): genome-scale metabolic model of Anaerococcus prevotii
File 33034.0.xml in the GitHub repository lanl/friendlyNets.

The model has 884 reactions, 828 metabolites and 511 genes. Metabolites by compartment: cytosol 720, extracellular space 108.
The model file names no subsystems; reactions are grouped by the subsystem or pathway that their identifiers have in BiGG, VMH, KEGG or MetaCyc, so a group may be only a fragment of its pathway.

Subsystems (reactions, genes):
- Reactions with no subsystem: 190, 157
- Transport: 115, 124
- Exchange and demand reactions: 111, 0
- Purine metabolism: 57, 39
- Pyrimidine metabolism: 55, 25
- Cysteine and methionine metabolism: 15, 9
- Glycine, serine and threonine metabolism: 14, 11
- Porphyrin and chlorophyll metabolism: 14, 1
- Glycolysis / Gluconeogenesis: 13, 14
- Nicotinate and nicotinamide metabolism: 13, 7
- Pentose phosphate pathway: 13, 13
- Alanine, aspartate and glutamate metabolism: 12, 12
- Terpenoid backbone biosynthesis: 12, 7
- Arginine and proline metabolism: 11, 12
- Galactose metabolism: 11, 11
- Pantothenate and CoA biosynthesis: 10, 7
- Amino sugar and nucleotide sugar metabolism: 10, 7
- Ubiquinone and other terpenoid-quinone biosynthesis: 10, 1
- Riboflavin metabolism: 9, 5
- One carbon pool by folate: 9, 6
- Starch and sucrose metabolism: 8, 8
- Peptidoglycan biosynthesis: 7, 5
- Thiamine metabolism: 7, 5
- Fatty acid elongation: 7, 3
- Pentose and glucuronate interconversions: 6, 4
- Fatty acid biosynthesis: 6, 2
- Nitrogen metabolism: 5, 3
- Fructose and mannose metabolism: 5, 6
- Glycerophospholipid metabolism: 5, 2
- Lysine biosynthesis: 5, 3
- Vitamin B6 metabolism: 5, 3
- Pyruvate metabolism: 5, 5
- Citrate cycle (TCA cycle): 5, 3
- Glyoxylate and dicarboxylate metabolism: 4, 4
- Methane metabolism: 4, 3
- molybdenum cofactor biosynthesis: 4, 4
- Lysine degradation: 3, 2
- Folate biosynthesis: 3, 2
- Carbon fixation in photosynthetic organisms: 3, 2
- Sulfur metabolism: 3, 1
- beta-Alanine metabolism: 3, 3
- ubiquinol-8 biosynthesis (eukaryotic): 3, 0
- glycine biosynthesis II: 3, 0
- mevalonate pathway III (archaea): 3, 0
- Taurine and hypotaurine metabolism: 2, 2
- Fatty Acid Degradation: 2, 3
- Valine, leucine and isoleucine degradation: 2, 3
- Glutathione metabolism: 2, 2
- Phenylalanine metabolism: 2, 3
- D-Alanine metabolism: 2, 2
- Glycerolipid metabolism: 2, 2
- Streptomycin biosynthesis: 2, 2
- D-Glutamine and D-glutamate metabolism: 2, 2
- thiazole biosynthesis II (aerobic bacteria): 2, 2
- superpathway of chorismate metabolism: 2, 0
- Biotin metabolism: 2, 0
- biotin biosynthesis I: 2, 0
- UDP-N-acetylmuramoyl-pentapeptide biosynthesis III (meso-diaminopimelate containing): 2, 0
- L-methionine biosynthesis I: 2, 0
- sulfide oxidation III (persulfide dioxygenase): 2, 0
- Biosynthesis of siderophore group nonribosomal peptides: 1, 1
- Benzoate degradation: 1, 3
- (aminomethyl)phosphonate degradation: 1, 1
- spermine and spermidine degradation I: 1, 1
- glycerol degradation I: 1, 1
- Aminoacyl-tRNA biosynthesis: 1, 1
- Histidine metabolism: 1, 1
- rubber biosynthesis: 1, 1
- Propanoate metabolism: 1, 1
- glycerol degradation V: 1, 4
- ophiobolin F biosynthesis: 1, 1
- aerobic respiration I (cytochrome c): 1, 1
- Selenocompound metabolism: 1, 1
- Carbon fixation pathways in prokaryotes: 1, 1
- Lipopolysaccharide biosynthesis: 1, 1
- 9-decynoate biosynthesis: 1, 1
- sedoheptulose bisphosphate bypass: 1, 1
- thiamine diphosphate biosynthesis I (E. coli): 1, 1
- cytidylyl molybdenum cofactor biosynthesis: 1, 1
- thiazole biosynthesis I (facultative anaerobic bacteria): 1, 1
- S-methyl-5'-thioadenosine degradation III: 1, 1
- methylerythritol phosphate pathway I: 1, 1
- glycogen degradation I: 1, 2
- Valine, leucine and isoleucine biosynthesis: 1, 0
- Tryptophan metabolism: 1, 0
- L-lysine degradation VII: 1, 0
- poly(ribitol phosphate) wall teichoic acid biosynthesis I (B. subtilis): 1, 0
- Synthesis and degradation of ketone bodies: 1, 0
- enterobacterial common antigen biosynthesis: 1, 0
- trehalose biosynthesis I: 1, 0
- pyridoxal 5'-phosphate biosynthesis II: 1, 0
- Tyrosine metabolism: 1, 0
- L-histidine degradation V: 1, 0
- L-cysteine degradation II: 1, 0
- sulfur oxidation II (Fe+3-dependent): 1, 0
- ATP biosynthesis: 1, 0

Biomass reaction biomass: 0.00719528 Siroheme + 0.00309563 glycerol teichoic acid (n=45), linked, unsubstituted + 0.0251172 Phosphatidylglycerol dioctadecanoyl + 0.00309563 Stearoyllipoteichoic acid (n=24), linked, unsubstituted + 0.00719528 Sulfate + 0.00309563 Stearoyllipoteichoic acid (n=24), linked, glucose substituted + 0.0251172 phosphatidylethanolamine dioctadecanoyl + 0.00719528 BIOT + 0.00719528 Heme + 0.0251172 Stearoylcardiolipin (B. subtilis) + 0.00309563 Stearoyllipoteichoic acid (n=24), linked, N-acetyl-D-glucosamine + 0.00309563 glycerol teichoic acid (n=45), linked, D-ala substituted + 0.00309563 tcam + 0.00719528 Ca2+ + 0.00309563 Stearoyllipoteichoic acid (n=24), linked, D-alanine substituted + 0.00719528 5-Methyltetrahydrofolate + 0.00309563 glycerol teichoic acid (n=45), linked, glucose substituted + 0.0116907 dGTP + 0.00719528 S-Adenosyl-L-methionine + 0.409331 Glycine + 0.176189 L-Phenylalanine + RNA transcription + Protein biosynthesis + 0.161028 L-Proline + 0.00719528 Calomide + 0.00719528 Mn2+ + 0.00719528 Tetrahydrofolate + 0.00719528 FAD + 0.0544956 L-Tryptophan + 0.0151845 TTP + 0.0424026 GTP + 0.11104 L-Tyrosine + 0.186842 L-Threonine + 0.267561 L-Alanine + 0.0261242 CTP + 0.261005 L-Glutamine + 41.2914 ATP + 0.00719528 NADP + 0.056954 L-Cysteine + 0.00719528 Fe2+ + 0.193398 L-Arginine + 0.00719528 Putrescine + 0.34746 L-Leucine + 0.00719528 UDP-N-acetylglucosamine + 0.00719528 CoA + 0.00719528 ACP + 0.00719528 Spermidine + 0.148326 L-Aspartate + 0.00719528 TPP + 0.00719528 Mg + 0.00309563 Bactoprenyl diphosphate + 0.00719528 NAD + DNA replication + 0.261005 L-Glutamate + 0.00309563 Peptidoglycan polymer (n subunits) + 0.0151845 dATP + 0.00719528 FMN + 0.00719528 K+ + 0.216753 L-Serine + 0.00719528 GSH + 0.00719528 Zn2+ + 0.00719528 Menaquinone 8 + 0.307716 L-Valine + 0.148326 L-Asparagine + 41.257 H+ + 0.0819482 L-Histidine + 0.113498 L-Methionine + 0.00719528 Cl- + 0.0116907 dCTP + 0.00719528 Riboflavin + 0.270429 L-Isoleucine + 0.0282247 UTP + 0.00719528 fe3 + 0.323695 L-Lysine + 0.00719528 10-Formyltetrahydrofolate + 0.00719528 Ubiquinone-8 + 0.00719528 Co2+ + 0.00719528 Cu2+ + 0.00719528 Pyridoxal phosphate + 0.00719528 2-Demethylmenaquinone 8 => 0.00719528 Cobinamide + 0.00719528 Dimethylbenzimidazole + Biomass + 41.2498 Phosphate + 0.00719528 apo-ACP + 41.257 ADP + 0.0123825 Peptidoglycan polymer (n-1 subunits) + 45.354 H2O + 0.184897 PPi